KBase model GCF_000091465.1: Valine, leucine and isoleucine degradation
Organism: Vibrio atlanticus
7 reactions and 7 genes.
The model file names no subsystems; reactions are grouped by the subsystem or pathway that their identifiers have in BiGG, VMH, KEGG or MetaCyc, so a group may be only a fragment of its pathway.

1. (2S,3S)-3-hydroxy-2-methylbutanoyl-CoA:NAD+ oxidoreductase (rxn02933_c0), EC 1.1.1.178, 1.1.1.35
   NAD + 2-methyl-3-hydroxy-butyryl-CoA <-> NADH + H+ + 2-Methylacetoacetyl-CoA  (cytosol)
   Genes: VS_RS00200 and VS_RS04010

2. acetyl-CoA:propanoyl-CoA 2-C-acetyltransferase (rxn00676_c0), EC 2.3.1.16, 2.3.1.9
   Acetyl-CoA + Propionyl-CoA <-> CoA + 2-Methylacetoacetyl-CoA  (cytosol)
   Genes: VS_RS04005 and VS_RS00195 and VS_RS17570

3. L-Isoleucine:2-oxoglutarate aminotransferase (rxn01575_c0), EC 2.6.1.42
   2-Oxoglutarate + L-Isoleucine <-> L-Glutamate + 3MOP  (cytosol)
   Genes: VS_RS14710

4. L-Valine:2-oxoglutarate aminotransferase (rxn00903_c0), EC 2.6.1.42, 2.6.1.6
   2-Oxoglutarate + L-Valine <-> L-Glutamate + 3-Methyl-2-oxobutanoate  (cytosol)
   Genes: VS_RS14710

5. L-Leucine:2-oxoglutarate aminotransferase (rxn00806_c0), EC 2.6.1.42, 2.6.1.6, 2.6.1.67
   2-Oxoglutarate + L-Leucine <-> L-Glutamate + 4MOP  (cytosol)
   Genes: VS_RS14710

6. (S)-3-Hydroxyisobutyryl-CoA hydro-lyase (rxn02949_c0), EC 4.2.1.17
   H2O + Methacrylyl-CoA <-> (S)-3-Hydroxyisobutyryl-CoA  (cytosol)
   Genes: VS_RS04010 and VS_RS00200 and VS_RS17190

7. (2S,3S)-3-Hydroxy-2-methylbutanoyl-CoA hydro-liase (rxn02934_c0), EC 4.2.1.17
   2-methyl-3-hydroxy-butyryl-CoA <-> H2O + Tiglyl-CoA  (cytosol)
   Genes: VS_RS00200 and VS_RS04010 and VS_RS17190

Genes: VS_RS00200, VS_RS04010, VS_RS14710, VS_RS17190, VS_RS04005, VS_RS00195, VS_RS17570